Cardiolipin Biosynthesis CL(18:2(9Z,12Z)/18:0/22:5(4Z,7Z,10Z,13Z,16Z)/16:1(9Z)) (SMP0217346)

Organism: Homo sapiens
Category: Metabolic

Summary:
Cardiolipin (CL) is an important component of the inner mitochondrial membrane where it constitutes about 20% of the total lipid composition. It is essential for the optimal function of numerous enzymes that are involved in mitochondrial energy metabolism (Wikipedia). Cardiolipin biosynthesis occurs mainly in the mitochondria, but there also exists an alternative synthesis route for CDP-diacylglycerol that takes place in the endoplasmic reticulum. This second route may supplement this pathway. All membrane-localized enzymes are coloured dark green in the image. First, dihydroxyacetone phosphate (or glycerone phosphate) from glycolysis is used by the cytosolic enzyme glycerol-3-phosphate dehydrogenase [NAD(+)] to synthesize sn-glycerol 3-phosphate. Second, the mitochondrial outer membrane enzyme glycerol-3-phosphate acyltransferase esterifies an acyl-group to the sn-1 position of sn-glycerol 3-phosphate to form 1-acyl-sn-glycerol 3-phosphate (lysophosphatidic acid or LPA). Third, the enzyme 1-acyl-sn-glycerol-3-phosphate acyltransferase converts LPA into phosphatidic acid (PA or 1,2-diacyl-sn-glycerol 3-phosphate) by esterifying an acyl-group to the sn-2 position of the glycerol backbone. PA is then transferred to the inner mitochondrial membrane to continue cardiolipin synthesis. Fourth, magnesium-dependent phosphatidate cytidylyltransferase catalyzes the conversion of PA into CDP-diacylglycerol. Fifth, CDP-diacylglycerol--glycerol-3-phosphate 3-phosphatidyltransferase synthesizes phosphatidylglycerophosphate (PGP). Sixth, phosphatidylglycerophosphatase and protein-tyrosine phosphatase dephosphorylates PGP to form phosphatidylglycerol (PG). Last, cardiolipin synthase catalyzes the synthesis of cardiolipin by transferring a phosphatidyl group from a second CDP-diacylglycerol to PG. It requires a divalent metal cation cofactor.

References:
PMID 16678169, PMID 21173190, PMID 22409430, PMID 16460752, PMID 24549054, PMID 7772607, PMID 14702039, PMID 17974005